One subsystem of Male whole body metabolic reconstruction, Harvetta. (Digital-Metabolic-Twin-Centre/gpuGEM), a genome-scale metabolic model of Homo sapiens: 280 reactions and 100 genes (part 53 of 58).

250. ATP Synthase (Four Protons for One ATP), EC 3.6.3.14
   ADP [mitochondrion] + Phosphate [mitochondrion] + 4 Hydrogen Ion [compartment i] → Water [mitochondrion] + 3 Hydrogen Ion [mitochondrion] + Adenosine triphosphate [mitochondrion]
   Genes: ((ATP5F1D and ATP5F1A and ATP5F1B and ATP5F1C and ATP5F1E) or (ATP5F1A and ATP5F1D and ATP5F1E and ATP5F1B and ATP5F1C) or (ATP5F1D and ATP5F1C and ATP5F1A and ATP5F1E and ATP5F1B) or (ATP5F1A and ATP5F1D and ATP5F1B and ATP5F1C and ATP5F1E) or (ATP5F1D and ATP5F1A and ATP5F1E and ATP5F1B and ATP5F1C) or (ATP5F1D and ATP5F1A and ATP5F1B and ATP5F1C and ATP5F1E) or (ATP5F1D and ATP5F1A and ATP5F1E and ATP5F1B and ATP5F1C) or (ATP5F1D and ATP5F1A and ATP5F1C and ATP5F1B and ATP5F1E) or (ATP5F1A and ATP5F1C and ATP5F1D and ATP5F1B and ATP5F1E) or (ATP5F1D and ATP5F1A and ATP5F1B and ATP5F1C and ATP5F1E) or (ATP5F1D and ATP5F1E and ATP5F1B and ATP5F1C and ATP5F1A) or (ATP5F1D and ATP5F1B and ATP5F1C and ATP5F1A and ATP5F1E) or (ATP5F1D and ATP5F1C and ATP5F1B and ATP5F1A and ATP5F1E) or (ATP5F1C and ATP5F1D and ATP5F1E and ATP5F1B and ATP5F1A) or (ATP5F1D and ATP5F1A and ATP5F1C and ATP5F1E and ATP5F1B) or (ATP5F1D and ATP5F1A and ATP5F1E and ATP5F1B and ATP5F1C) or (ATP5F1D and ATP5F1C and ATP5F1A and ATP5F1B and ATP5F1E) or (ATP5F1D and ATP5F1B and ATP5F1C and ATP5F1A and ATP5F1E) or (ATP5F1C and ATP5F1D and ATP5F1B and ATP5F1A and ATP5F1E) or (ATP5F1D and ATP5F1E and ATP5F1B and ATP5F1C and ATP5F1A) or (ATP5F1C and ATP5F1D and ATP5F1A and ATP5F1B and ATP5F1E) or (ATP5F1D and ATP5F1C and ATP5F1E and ATP5F1B and ATP5F1A) or (ATP5F1A and ATP5F1C and ATP5F1D and ATP5F1E and ATP5F1B) or (ATP5F1C and ATP5F1D and ATP5F1A and ATP5F1E and ATP5F1B)) and ((ATP5MG and NSF and ATP5PD and ATP5MF and ATP5PF and ATP5MC1 and ATP5ME and ATP5PB) or (ATP5MC3 and NSF and ATP5PB and ATP5PD and ATP5ME and ATP5MG and ATP5MF and ATP5PF) or (NSF and ATP5PB and ATP5PD and ATP5ME and ATP5MG and ATP5MC2 and ATP5MF and ATP5PF) or (ATP5MG and NSF and ATP5PD and ATP5PF and ATP5MF and ATP5MC3 and ATP5ME and ATP5PB) or (NSF and ATP5PB and ATP5PD and ATP5MC1 and ATP5ME and ATP5MG and ATP5MF and ATP5PF) or (ATP5MC3 and NSF and ATP5MF and ATP5PB and ATP5PD and ATP5ME and ATP5MG and ATP5PF) or (ATP5MG and NSF and ATP5PD and ATP5MF and ATP5PF and ATP5PB and ATP5MC3 and ATP5ME) or (ATP5MC3 and ATP5MG and NSF and ATP5PD and ATP5PB and ATP5MF and ATP5PF and ATP5ME) or (ATP5MG and NSF and ATP5PD and ATP5PB and ATP5PF and ATP5MF and ATP5MC3 and ATP5ME) or (NSF and ATP5MF and ATP5PD and ATP5PF and ATP5MC1 and ATP5ME and ATP5PB and ATP5MG) or (ATP5MG and ATP5MC2 and NSF and ATP5PD and ATP5PF and ATP5MF and ATP5ME and ATP5PB) or (ATP5MG and NSF and ATP5PD and ATP5MF and ATP5PB and ATP5PF and ATP5MC3 and ATP5ME) or (ATP5MG and NSF and ATP5MC1 and ATP5MF and ATP5PB and ATP5PD and ATP5PF and ATP5ME) or (ATP5MG and NSF and ATP5PD and ATP5MF and ATP5MC3 and ATP5PF and ATP5ME and ATP5PB) or (NSF and ATP5PD and ATP5ME and ATP5PB and ATP5MG and ATP5MF and ATP5PF and ATP5MC3) or (NSF and ATP5MF and ATP5PB and ATP5PD and ATP5MC1 and ATP5ME and ATP5MG and ATP5PF) or (ATP5MG and NSF and ATP5MC1 and ATP5PD and ATP5MF and ATP5PF and ATP5ME and ATP5PB) or (NSF and ATP5PD and ATP5ME and ATP5PB and ATP5MG and ATP5PF and ATP5MC3 and ATP5MF) or (NSF and ATP5MF and ATP5PD and ATP5ME and ATP5PB and ATP5MG and ATP5MC3 and ATP5PF) or (ATP5MG and ATP5MC2 and NSF and ATP5PD and ATP5MF and ATP5PB and ATP5PF and ATP5ME) or (NSF and ATP5PD and ATP5PF and ATP5ME and ATP5PB and ATP5MG and ATP5MC3 and ATP5MF) or (NSF and ATP5PF and ATP5PB and ATP5PD and ATP5ME and ATP5MG and ATP5MC2 and ATP5MF) or (ATP5MG and ATP5MC2 and NSF and ATP5PD and ATP5MF and ATP5PF and ATP5ME and ATP5PB) or (ATP5MC3 and NSF and ATP5PB and ATP5PD and ATP5ME and ATP5MG and ATP5MF and ATP5PF) or (ATP5MG and NSF and ATP5PD and ATP5PB and ATP5PF and ATP5MF and ATP5MC3 and ATP5ME) or (NSF and ATP5MF and ATP5PB and ATP5PD and ATP5ME and ATP5MG and ATP5MC2 and ATP5PF) or (NSF and ATP5PD and ATP5MC1 and ATP5ME and ATP5PB and ATP5MG and ATP5MF and ATP5PF) or (ATP5MC3 and ATP5MG and NSF and ATP5PD and ATP5MF and ATP5PB and ATP5PF and ATP5ME) or (ATP5MG and NSF and ATP5MC1 and ATP5MF and ATP5PD and ATP5PF and ATP5ME and ATP5PB) or (NSF and ATP5PB and ATP5PF and ATP5PD and ATP5MC1 and ATP5ME and ATP5MG and ATP5MF) or (NSF and ATP5MF and ATP5PB and ATP5PD and ATP5ME and ATP5MC3 and ATP5MG and ATP5PF) or (ATP5MG and ATP5MC2 and NSF and ATP5PD and ATP5MF and ATP5PB and ATP5PF and ATP5ME) or (ATP5MG and NSF and ATP5MC1 and ATP5PB and ATP5PD and ATP5MF and ATP5PF and ATP5ME) or (ATP5MG and NSF and ATP5PD and ATP5MC2 and ATP5PB and ATP5PF and ATP5MF and ATP5ME) or (ATP5MG and NSF and ATP5MC1 and ATP5PD and ATP5MF and ATP5PF and ATP5ME and ATP5PB) or (NSF and ATP5PD and ATP5ME and ATP5MC3 and ATP5PB and ATP5MG and ATP5MF and ATP5PF) or (ATP5MC2 and NSF and ATP5MF and ATP5PB and ATP5PD and ATP5ME and ATP5MG and ATP5PF) or (NSF and ATP5MF and ATP5PB and ATP5PD and ATP5ME and ATP5MG and ATP5MC3 and ATP5PF) or (ATP5MC3 and ATP5MG and NSF and ATP5PD and ATP5MF and ATP5PF and ATP5PB and ATP5ME) or (NSF and ATP5PB and ATP5PD and ATP5PF and ATP5ME and ATP5MG and ATP5MC3 and ATP5MF) or (ATP5MG and NSF and ATP5PD and ATP5PF and ATP5PB and ATP5MF and ATP5MC3 and ATP5ME) or (NSF and ATP5PB and ATP5PF and ATP5PD and ATP5ME and ATP5MC3 and ATP5MG and ATP5MF) or (NSF and ATP5PB and ATP5PD and ATP5ME and ATP5MC3 and ATP5MG and ATP5MF and ATP5PF) or (NSF and ATP5PF and ATP5PD and ATP5MC1 and ATP5ME and ATP5PB and ATP5MG and ATP5MF) or (ATP5MG and NSF and ATP5MC1 and ATP5PD and ATP5PB and ATP5PF and ATP5MF and ATP5ME) or (ATP5MG and NSF and ATP5PD and ATP5PB and ATP5PF and ATP5MF and ATP5MC1 and ATP5ME) or (ATP5MC3 and NSF and ATP5PB and ATP5PD and ATP5ME and ATP5MG and ATP5MF and ATP5PF) or (ATP5MG and NSF and ATP5PD and ATP5MF and ATP5PF and ATP5MC1 and ATP5ME and ATP5PB) or (ATP5MG and NSF and ATP5MC1 and ATP5PD and ATP5MF and ATP5PF and ATP5PB and ATP5ME) or (ATP5MG and NSF and ATP5PD and ATP5MF and ATP5PF and ATP5ME and ATP5MC3 and ATP5PB) or (ATP5MG and ATP5MC2 and NSF and ATP5PD and ATP5PB and ATP5PF and ATP5MF and ATP5ME) or (ATP5MG and ATP5MC2 and NSF and ATP5PD and ATP5PF and ATP5MF and ATP5PB and ATP5ME) or (ATP5MG and NSF and ATP5MC1 and ATP5PF and ATP5PB and ATP5PD and ATP5MF and ATP5ME) or (ATP5MG and NSF and ATP5MC1 and ATP5PD and ATP5PB and ATP5PF and ATP5MF and ATP5ME) or (ATP5MG and NSF and ATP5PD and ATP5MF and ATP5MC2 and ATP5PB and ATP5PF and ATP5ME) or (NSF and ATP5PB and ATP5PD and ATP5ME and ATP5MG and ATP5MF and ATP5PF and ATP5MC3) or (ATP5MG and NSF and ATP5MC1 and ATP5MF and ATP5PB and ATP5PD and ATP5PF and ATP5ME) or (ATP5MG and NSF and ATP5PD and ATP5PB and ATP5PF and ATP5MF and ATP5ME and ATP5MC3) or (ATP5MG and NSF and ATP5PD and ATP5MF and ATP5PF and ATP5PB and ATP5MC1 and ATP5ME) or (NSF and ATP5PB and ATP5PD and ATP5PF and ATP5ME and ATP5MG and ATP5MC2 and ATP5MF) or (ATP5MC3 and NSF and ATP5PB and ATP5PD and ATP5ME and ATP5MG and ATP5PF and ATP5MF) or (NSF and ATP5PD and ATP5ME and ATP5PB and ATP5MG and ATP5MC2 and ATP5MF and ATP5PF) or (ATP5MG and ATP5MC2 and NSF and ATP5PD and ATP5MF and ATP5PB and ATP5PF and ATP5ME) or (ATP5MC2 and NSF and ATP5MF and ATP5PD and ATP5ME and ATP5PB and ATP5MG and ATP5PF) or (ATP5MG and NSF and ATP5PD and ATP5MF and ATP5MC2 and ATP5PB and ATP5PF and ATP5ME) or (ATP5MG and NSF and ATP5PD and ATP5PB and ATP5MF and ATP5PF and ATP5MC1 and ATP5ME) or (ATP5MC3 and ATP5MG and NSF and ATP5PD and ATP5PB and ATP5MF and ATP5PF and ATP5ME) or (NSF and ATP5PF and ATP5PB and ATP5PD and ATP5ME and ATP5MG and ATP5MF and ATP5MC3) or (ATP5MC3 and NSF and ATP5PD and ATP5ME and ATP5PB and ATP5MG and ATP5MF and ATP5PF) or (ATP5MC2 and NSF and ATP5PB and ATP5PD and ATP5ME and ATP5MG and ATP5PF and ATP5MF) or (ATP5MG and NSF and ATP5PD and ATP5MF and ATP5PB and ATP5PF and ATP5MC1 and ATP5ME) or (NSF and ATP5PD and ATP5MC1 and ATP5ME and ATP5PB and ATP5MG and ATP5PF and ATP5MF) or (ATP5MC3 and NSF and ATP5MF and ATP5PB and ATP5PD and ATP5ME and ATP5MG and ATP5PF) or (ATP5MC2 and NSF and ATP5PB and ATP5PD and ATP5ME and ATP5MG and ATP5MF and ATP5PF) or (NSF and ATP5PB and ATP5PD and ATP5ME and ATP5MG and ATP5MF and ATP5PF and ATP5MC3) or (ATP5MG and NSF and ATP5PD and ATP5MF and ATP5PB and ATP5PF and ATP5ME and ATP5MC3) or (ATP5MC3 and NSF and ATP5PF and ATP5PD and ATP5ME and ATP5PB and ATP5MG and ATP5MF) or (ATP5MG and NSF and ATP5PD and ATP5PB and ATP5MF and ATP5PF and ATP5MC1 and ATP5ME) or (ATP5MG and NSF and ATP5PD and ATP5PF and ATP5MF and ATP5MC2 and ATP5PB and ATP5ME) or (ATP5MG and NSF and ATP5MC1 and ATP5PD and ATP5MF and ATP5PF and ATP5ME and ATP5PB) or (NSF and ATP5PB and ATP5PD and ATP5ME and ATP5MG and ATP5MC2 and ATP5MF and ATP5PF) or (NSF and ATP5MF and ATP5PF and ATP5PB and ATP5PD and ATP5MC1 and ATP5ME and ATP5MG) or (NSF and ATP5PF and ATP5PD and ATP5ME and ATP5PB and ATP5MG and ATP5MF and ATP5MC3) or (ATP5MC3 and NSF and ATP5MF and ATP5PB and ATP5PD and ATP5ME and ATP5MG and ATP5PF) or (ATP5MG and ATP5MC2 and NSF and ATP5PD and ATP5PF and ATP5MF and ATP5ME and ATP5PB) or (NSF and ATP5MF and ATP5PD and ATP5ME and ATP5PB and ATP5MG and ATP5PF and ATP5MC3) or (ATP5MG and NSF and ATP5PD and ATP5MF and ATP5PB and ATP5PF and ATP5MC3 and ATP5ME) or (ATP5MG and NSF and ATP5PD and ATP5MF and ATP5PB and ATP5PF and ATP5MC1 and ATP5ME) or (ATP5MG and ATP5MC2 and NSF and ATP5PD and ATP5PB and ATP5MF and ATP5PF and ATP5ME) or (ATP5MC3 and ATP5MG and NSF and ATP5PD and ATP5MF and ATP5PB and ATP5PF and ATP5ME) or (ATP5MG and NSF and ATP5PD and ATP5PF and ATP5MF and ATP5ME and ATP5MC3 and ATP5PB) or (ATP5MC2 and NSF and ATP5PD and ATP5PF and ATP5ME and ATP5PB and ATP5MG and ATP5MF) or (ATP5MC2 and NSF and ATP5MF and ATP5PB and ATP5PF and ATP5PD and ATP5ME and ATP5MG) or (ATP5MC3 and NSF and ATP5PD and ATP5ME and ATP5PB and ATP5MG and ATP5PF and ATP5MF) or (NSF and ATP5PF and ATP5PB and ATP5PD and ATP5ME and ATP5MC3 and ATP5MG and ATP5MF) or (NSF and ATP5PF and ATP5PD and ATP5ME and ATP5MC3 and ATP5PB and ATP5MG and ATP5MF) or (ATP5MG and NSF and ATP5PD and ATP5MF and ATP5MC3 and ATP5PF and ATP5ME and ATP5PB) or (ATP5MG and NSF and ATP5MC1 and ATP5PF and ATP5PD and ATP5MF and ATP5ME and ATP5PB) or (ATP5MG and NSF and ATP5PD and ATP5PB and ATP5MF and ATP5MC1 and ATP5PF and ATP5ME) or (ATP5MG and NSF and ATP5PD and ATP5PF and ATP5MF and ATP5ME and ATP5MC3 and ATP5PB) or (ATP5MC3 and ATP5MG and NSF and ATP5PD and ATP5MF and ATP5PB and ATP5PF and ATP5ME) or (ATP5MG and NSF and ATP5MC1 and ATP5PB and ATP5PD and ATP5MF and ATP5PF and ATP5ME) or (ATP5MG and NSF and ATP5PD and ATP5MF and ATP5PB and ATP5MC1 and ATP5PF and ATP5ME) or (NSF and ATP5MF and ATP5PD and ATP5ME and ATP5PB and ATP5MG and ATP5PF and ATP5MC3) or (NSF and ATP5PB and ATP5PD and ATP5ME and ATP5MG and ATP5MC3 and ATP5MF and ATP5PF) or (ATP5MG and ATP5MC2 and NSF and ATP5PD and ATP5MF and ATP5PF and ATP5ME and ATP5PB) or (ATP5MG and NSF and ATP5PD and ATP5PB and ATP5PF and ATP5MF and ATP5ME and ATP5MC3) or (ATP5MC3 and NSF and ATP5MF and ATP5PF and ATP5PD and ATP5ME and ATP5PB and ATP5MG) or (NSF and ATP5PB and ATP5PF and ATP5PD and ATP5ME and ATP5MG and ATP5MC3 and ATP5MF) or (ATP5MG and NSF and ATP5PD and ATP5MF and ATP5PF and ATP5MC3 and ATP5ME and ATP5PB) or (ATP5MC3 and ATP5MG and NSF and ATP5PD and ATP5PB and ATP5MF and ATP5PF and ATP5ME) or (ATP5MG and NSF and ATP5MC1 and ATP5PD and ATP5PF and ATP5MF and ATP5ME and ATP5PB) or (NSF and ATP5MF and ATP5PB and ATP5PD and ATP5ME and ATP5MG and ATP5MC3 and ATP5PF) or (ATP5MG and NSF and ATP5PD and ATP5PB and ATP5MF and ATP5MC3 and ATP5PF and ATP5ME) or (ATP5MG and NSF and ATP5PD and ATP5MF and ATP5PF and ATP5MC3 and ATP5ME and ATP5PB) or (ATP5MG and NSF and ATP5MC1 and ATP5PF and ATP5MF and ATP5PD and ATP5ME and ATP5PB) or (ATP5MC2 and NSF and ATP5PB and ATP5PD and ATP5ME and ATP5MG and ATP5MF and ATP5PF) or (ATP5MG and ATP5MC2 and NSF and ATP5PD and ATP5MF and ATP5PB and ATP5PF and ATP5ME) or (NSF and ATP5PB and ATP5PD and ATP5ME and ATP5MG and ATP5MC2 and ATP5MF and ATP5PF) or (NSF and ATP5PB and ATP5PD and ATP5ME and ATP5MC3 and ATP5MG and ATP5PF and ATP5MF) or (ATP5MG and NSF and ATP5PD and ATP5MF and ATP5PF and ATP5MC1 and ATP5ME and ATP5PB) or (ATP5MG and NSF and ATP5PD and ATP5MF and ATP5PF and ATP5ME and ATP5MC3 and ATP5PB) or (ATP5MG and NSF and ATP5PD and ATP5MF and ATP5MC2 and ATP5PB and ATP5PF and ATP5ME) or (NSF and ATP5PB and ATP5PD and ATP5ME and ATP5MC3 and ATP5MG and ATP5MF and ATP5PF) or (ATP5MG and NSF and ATP5PD and ATP5PB and ATP5PF and ATP5MF and ATP5ME and ATP5MC3) or (ATP5MG and NSF and ATP5MC1 and ATP5PD and ATP5MF and ATP5PB and ATP5PF and ATP5ME) or (ATP5MG and NSF and ATP5PD and ATP5MF and ATP5PF and ATP5ME and ATP5MC3 and ATP5PB) or (ATP5MG and NSF and ATP5PD and ATP5MF and ATP5PB and ATP5MC2 and ATP5PF and ATP5ME) or (NSF and ATP5PD and ATP5MC1 and ATP5ME and ATP5PB and ATP5MG and ATP5MF and ATP5PF) or (ATP5MG and ATP5MC2 and NSF and ATP5PD and ATP5PB and ATP5MF and ATP5PF and ATP5ME) or (ATP5MC3 and NSF and ATP5PB and ATP5PD and ATP5PF and ATP5ME and ATP5MG and ATP5MF) or (NSF and ATP5MF and ATP5PB and ATP5PD and ATP5ME and ATP5MC3 and ATP5MG and ATP5PF) or (NSF and ATP5PD and ATP5MC1 and ATP5ME and ATP5PB and ATP5MG and ATP5MF and ATP5PF) or (NSF and ATP5MF and ATP5PB and ATP5PD and ATP5MC1 and ATP5ME and ATP5MG and ATP5PF) or (ATP5MG and NSF and ATP5MC1 and ATP5PD and ATP5MF and ATP5PB and ATP5PF and ATP5ME) or (ATP5MG and NSF and ATP5MC1 and ATP5PD and ATP5PB and ATP5PF and ATP5MF and ATP5ME) or (ATP5MC3 and NSF and ATP5MF and ATP5PF and ATP5PB and ATP5PD and ATP5ME and ATP5MG) or (ATP5MG and NSF and ATP5PD and ATP5MF and ATP5PF and ATP5ME and ATP5MC3 and ATP5PB) or (ATP5MG and NSF and ATP5MC1 and ATP5PD and ATP5PB and ATP5MF and ATP5PF and ATP5ME) or (ATP5MG and NSF and ATP5PD and ATP5PB and ATP5MF and ATP5PF and ATP5MC1 and ATP5ME) or (ATP5MC3 and ATP5MG and NSF and ATP5PD and ATP5MF and ATP5PB and ATP5PF and ATP5ME) or (ATP5MG and NSF and ATP5PD and ATP5PB and ATP5MF and ATP5PF and ATP5ME and ATP5MC3) or (NSF and ATP5PB and ATP5PF and ATP5PD and ATP5ME and ATP5MG and ATP5MC2 and ATP5MF) or (ATP5MC3 and NSF and ATP5PB and ATP5PD and ATP5PF and ATP5ME and ATP5MG and ATP5MF) or (ATP5MC2 and NSF and ATP5MF and ATP5PF and ATP5PB and ATP5PD and ATP5ME and ATP5MG) or (ATP5MG and ATP5MC2 and NSF and ATP5PD and ATP5PF and ATP5MF and ATP5ME and ATP5PB) or (NSF and ATP5MF and ATP5PB and ATP5PD and ATP5ME and ATP5MC3 and ATP5MG and ATP5PF) or (ATP5MG and NSF and ATP5PD and ATP5PB and ATP5MF and ATP5PF and ATP5MC1 and ATP5ME) or (ATP5MC2 and NSF and ATP5PB and ATP5PD and ATP5ME and ATP5MG and ATP5PF and ATP5MF) or (ATP5MG and NSF and ATP5PD and ATP5MF and ATP5PB and ATP5PF and ATP5MC1 and ATP5ME) or (ATP5MG and NSF and ATP5MC1 and ATP5PD and ATP5MF and ATP5PB and ATP5PF and ATP5ME) or (ATP5MG and NSF and ATP5PD and ATP5MF and ATP5MC2 and ATP5PF and ATP5ME and ATP5PB) or (ATP5MC3 and NSF and ATP5PB and ATP5PD and ATP5ME and ATP5MG and ATP5PF and ATP5MF) or (ATP5MG and NSF and ATP5PD and ATP5MF and ATP5MC2 and ATP5PF and ATP5ME and ATP5PB) or (NSF and ATP5PB and ATP5PD and ATP5MC1 and ATP5ME and ATP5MG and ATP5MF and ATP5PF) or (ATP5MG and NSF and ATP5PD and ATP5MF and ATP5PB and ATP5PF and ATP5ME and ATP5MC3) or (ATP5MG and NSF and ATP5PD and ATP5MF and ATP5MC2 and ATP5PB and ATP5PF and ATP5ME) or (NSF and ATP5PD and ATP5PF and ATP5ME and ATP5PB and ATP5MG and ATP5MC2 and ATP5MF) or (ATP5MG and ATP5MC2 and NSF and ATP5PD and ATP5PB and ATP5PF and ATP5MF and ATP5ME) or (ATP5MG and NSF and ATP5PD and ATP5PB and ATP5PF and ATP5MF and ATP5ME and ATP5MC3) or (ATP5MG and NSF and ATP5PD and ATP5MF and ATP5MC3 and ATP5PF and ATP5ME and ATP5PB) or (ATP5MG and ATP5MC2 and NSF and ATP5PD and ATP5PF and ATP5PB and ATP5MF and ATP5ME) or (NSF and ATP5PB and ATP5PD and ATP5ME and ATP5MG and ATP5PF and ATP5MC3 and ATP5MF) or (ATP5MG and NSF and ATP5PD and ATP5PF and ATP5MF and ATP5PB and ATP5ME and ATP5MC3) or (NSF and ATP5PD and ATP5ME and ATP5PB and ATP5MG and ATP5MC3 and ATP5MF and ATP5PF) or (NSF and ATP5PD and ATP5MC1 and ATP5ME and ATP5PB and ATP5MG and ATP5PF and ATP5MF) or (ATP5MG and NSF and ATP5PD and ATP5PB and ATP5PF and ATP5MF and ATP5ME and ATP5MC3) or (ATP5MG and NSF and ATP5PD and ATP5PB and ATP5MC2 and ATP5PF and ATP5MF and ATP5ME) or (ATP5MC3 and NSF and ATP5PD and ATP5ME and ATP5PB and ATP5MG and ATP5MF and ATP5PF) or (ATP5MG and NSF and ATP5MC1 and ATP5PB and ATP5PD and ATP5PF and ATP5MF and ATP5ME) or (ATP5MC2 and NSF and ATP5PF and ATP5PB and ATP5PD and ATP5ME and ATP5MG and ATP5MF) or (ATP5MG and NSF and ATP5PD and ATP5PF and ATP5MF and ATP5MC3 and ATP5ME and ATP5PB) or (NSF and ATP5PB and ATP5PD and ATP5MC1 and ATP5ME and ATP5MG and ATP5PF and ATP5MF) or (ATP5MC3 and NSF and ATP5MF and ATP5PB and ATP5PF and ATP5PD and ATP5ME and ATP5MG) or (ATP5MG and NSF and ATP5PD and ATP5PB and ATP5PF and ATP5MF and ATP5MC3 and ATP5ME) or (ATP5MG and NSF and ATP5MC1 and ATP5PD and ATP5MF and ATP5PF and ATP5ME and ATP5PB) or (NSF and ATP5MF and ATP5PB and ATP5PD and ATP5ME and ATP5MG and ATP5MC2 and ATP5PF) or (ATP5MG and NSF and ATP5PD and ATP5PB and ATP5MF and ATP5MC2 and ATP5PF and ATP5ME) or (ATP5MG and NSF and ATP5PD and ATP5MF and ATP5PB and ATP5PF and ATP5MC1 and ATP5ME) or (ATP5MG and ATP5MC2 and NSF and ATP5PD and ATP5MF and ATP5PF and ATP5ME and ATP5PB) or (ATP5MG and NSF and ATP5MC1 and ATP5MF and ATP5PD and ATP5PF and ATP5ME and ATP5PB) or (NSF and ATP5PF and ATP5PD and ATP5ME and ATP5PB and ATP5MG and ATP5MC2 and ATP5MF)or (ATP5MG and NSF and ATP5PD and ATP5MF and ATP5MC2 and ATP5PB and ATP5PF and ATP5ME) or (ATP5MC3 and ATP5MG and NSF and ATP5PD and ATP5PB and ATP5PF and ATP5MF and ATP5ME) or (ATP5MG and NSF and ATP5MC1 and ATP5PB and ATP5PF and ATP5PD and ATP5MF and ATP5ME) or (ATP5MG and NSF and ATP5PD and ATP5MF and ATP5MC1 and ATP5PF and ATP5ME and ATP5PB) or (ATP5MC3 and ATP5MG and NSF and ATP5PD and ATP5MF and ATP5PF and ATP5ME and ATP5PB) or (NSF and ATP5PB and ATP5PD and ATP5ME and ATP5MG and ATP5MC2 and ATP5MF and ATP5PF) or (ATP5MC3 and ATP5MG and NSF and ATP5PD and ATP5PF and ATP5MF and ATP5ME and ATP5PB) or (ATP5MG and NSF and ATP5PD and ATP5MF and ATP5MC3 and ATP5PF and ATP5ME and ATP5PB) or (ATP5MG and NSF and ATP5PD and ATP5PB and ATP5MF and ATP5MC3 and ATP5PF and ATP5ME) or (ATP5MG and NSF and ATP5PD and ATP5PF and ATP5MF and ATP5ME and ATP5MC3 and ATP5PB) or (ATP5MG and NSF and ATP5PD and ATP5MF and ATP5PB and ATP5PF and ATP5ME and ATP5MC3) or (NSF and ATP5PB and ATP5PD and ATP5ME and ATP5MG and ATP5MF and ATP5PF and ATP5MC3) or (NSF and ATP5MF and ATP5PB and ATP5PD and ATP5PF and ATP5ME and ATP5MG and ATP5MC2) or (ATP5MG and NSF and ATP5MC1 and ATP5PD and ATP5MF and ATP5PF and ATP5ME and ATP5PB) or (NSF and ATP5PB and ATP5PD and ATP5PF and ATP5MC1 and ATP5ME and ATP5MG and ATP5MF) or (ATP5MG and NSF and ATP5MC1 and ATP5PD and ATP5PB and ATP5MF and ATP5PF and ATP5ME) or (ATP5MG and NSF and ATP5PD and ATP5MF and ATP5PF and ATP5MC2 and ATP5ME and ATP5PB) or (ATP5MG and NSF and ATP5MC1 and ATP5PD and ATP5PB and ATP5MF and ATP5PF and ATP5ME) or (NSF and ATP5PB and ATP5PD and ATP5PF and ATP5ME and ATP5MC3 and ATP5MG and ATP5MF) or (NSF and ATP5PD and ATP5ME and ATP5MC3 and ATP5PB and ATP5MG and ATP5MF and ATP5PF) or (ATP5MG and NSF and ATP5MC1 and ATP5PD and ATP5MF and ATP5PF and ATP5ME and ATP5PB) or (NSF and ATP5PB and ATP5PF and ATP5PD and ATP5ME and ATP5MG and ATP5MF and ATP5MC3) or (ATP5MG and NSF and ATP5PD and ATP5MC2 and ATP5PB and ATP5MF and ATP5PF and ATP5ME) or (NSF and ATP5PD and ATP5ME and ATP5MC3 and ATP5PB and ATP5MG and ATP5PF and ATP5MF) or (ATP5MG and NSF and ATP5PD and ATP5MF and ATP5PB and ATP5MC3 and ATP5PF and ATP5ME) or (ATP5MC3 and ATP5MG and NSF and ATP5PD and ATP5MF and ATP5PB and ATP5PF and ATP5ME) or (ATP5MG and NSF and ATP5PD and ATP5PB and ATP5MF and ATP5MC3 and ATP5PF and ATP5ME) or (ATP5MC2 and NSF and ATP5MF and ATP5PD and ATP5PF and ATP5ME and ATP5PB and ATP5MG) or (ATP5MG and NSF and ATP5PD and ATP5MF and ATP5PB and ATP5MC3 and ATP5PF and ATP5ME) or (NSF and ATP5PB and ATP5PD and ATP5ME and ATP5MC3 and ATP5MG and ATP5MF and ATP5PF) or (ATP5MC3 and ATP5MG and NSF and ATP5PD and ATP5MF and ATP5PB and ATP5PF and ATP5ME) or (ATP5MG and NSF and ATP5PD and ATP5MF and ATP5PF and ATP5MC1 and ATP5ME and ATP5PB) or (ATP5MG and NSF and ATP5PD and ATP5MF and ATP5PB and ATP5PF and ATP5MC1 and ATP5ME)or (NSF and ATP5PB and ATP5PD and ATP5MC1 and ATP5ME and ATP5MG and ATP5PF and ATP5MF) or (ATP5MG and NSF and ATP5PD and ATP5MF and ATP5PB and ATP5PF and ATP5MC1 and ATP5ME) or (ATP5MG and ATP5MC2 and NSF and ATP5PD and ATP5MF and ATP5PF and ATP5ME and ATP5PB) or (ATP5MG and NSF and ATP5PD and ATP5MF and ATP5MC3 and ATP5PF and ATP5ME and ATP5PB) or (ATP5MG and NSF and ATP5PD and ATP5MF and ATP5PB and ATP5MC2 and ATP5PF and ATP5ME) or (ATP5MG and NSF and ATP5PD and ATP5MF and ATP5MC2 and ATP5PF and ATP5ME and ATP5PB) or (ATP5MG and NSF and ATP5PD and ATP5PB and ATP5PF and ATP5MF and ATP5MC3 and ATP5ME) or (ATP5MG and ATP5MC2 and NSF and ATP5PD and ATP5PB and ATP5PF and ATP5MF and ATP5ME) or (ATP5MC3 and ATP5MG and NSF and ATP5PD and ATP5MF and ATP5PB and ATP5PF and ATP5ME) or (ATP5MC3 and NSF and ATP5PF and ATP5PB and ATP5PD and ATP5ME and ATP5MG and ATP5MF) or (NSF and ATP5PD and ATP5ME and ATP5MC3 and ATP5PB and ATP5MG and ATP5MF and ATP5PF) or (ATP5MC2 and NSF and ATP5PB and ATP5PF and ATP5PD and ATP5ME and ATP5MG and ATP5MF)or (ATP5MG and NSF and ATP5MC1 and ATP5MF and ATP5PD and ATP5PF and ATP5ME and ATP5PB) or (ATP5MC3 and NSF and ATP5MF and ATP5PB and ATP5PD and ATP5ME and ATP5MG and ATP5PF) or (NSF and ATP5MF and ATP5PB and ATP5PD and ATP5ME and ATP5MG and ATP5MC2 and ATP5PF) or (ATP5MG and NSF and ATP5MC1 and ATP5MF and ATP5PB and ATP5PD and ATP5PF and ATP5ME) or (ATP5MG and NSF and ATP5MC1 and ATP5MF and ATP5PB and ATP5PD and ATP5PF and ATP5ME) or (ATP5MG and NSF and ATP5MC1 and ATP5PD and ATP5MF and ATP5PB and ATP5PF and ATP5ME) or (ATP5MC3 and NSF and ATP5MF and ATP5PD and ATP5ME and ATP5PB and ATP5MG and ATP5PF) or (ATP5MC2 and NSF and ATP5PB and ATP5PF and ATP5PD and ATP5ME and ATP5MG and ATP5MF) or (ATP5MC3 and NSF and ATP5PB and ATP5PD and ATP5ME and ATP5MG and ATP5MF and ATP5PF) or (NSF and ATP5PD and ATP5MC1 and ATP5ME and ATP5PB and ATP5MG and ATP5MF and ATP5PF) or (ATP5MG and NSF and ATP5MC1 and ATP5PB and ATP5PD and ATP5MF and ATP5PF and ATP5ME) or (NSF and ATP5PB and ATP5PD and ATP5ME and ATP5MG and ATP5MC2 and ATP5PF and ATP5MF) or (NSF and ATP5PD and ATP5ME and ATP5MC3 and ATP5PB and ATP5MG and ATP5PF and ATP5MF) or (ATP5MC2 and NSF and ATP5PB and ATP5PD and ATP5ME and ATP5MG and ATP5MF and ATP5PF) or (NSF and ATP5MF and ATP5PF and ATP5PB and ATP5PD and ATP5ME and ATP5MG and ATP5MC2) or (NSF and ATP5PB and ATP5PD and ATP5MC1 and ATP5ME and ATP5MG and ATP5MF and ATP5PF) or (NSF and ATP5PB and ATP5PD and ATP5ME and ATP5MG and ATP5MF and ATP5PF and ATP5MC3) or (NSF and ATP5PF and ATP5PD and ATP5MC1 and ATP5ME and ATP5PB and ATP5MG and ATP5MF) or (ATP5MG and NSF and ATP5MC1 and ATP5PD and ATP5PF and ATP5MF and ATP5ME and ATP5PB) or (ATP5MG and NSF and ATP5PD and ATP5MF and ATP5PB and ATP5MC3 and ATP5PF and ATP5ME) or (ATP5MG and NSF and ATP5MC1 and ATP5PD and ATP5PF and ATP5PB and ATP5MF and ATP5ME) or (ATP5MG and NSF and ATP5PD and ATP5MF and ATP5PB and ATP5MC2 and ATP5PF and ATP5ME) or (ATP5MC2 and NSF and ATP5PB and ATP5PD and ATP5PF and ATP5ME and ATP5MG and ATP5MF) or (ATP5MG and NSF and ATP5MC1 and ATP5MF and ATP5PD and ATP5PF and ATP5ME and ATP5PB) or (ATP5MC3 and ATP5MG and NSF and ATP5PD and ATP5PB and ATP5PF and ATP5MF and ATP5ME) or (ATP5MG and NSF and ATP5PD and ATP5PB and ATP5PF and ATP5MF and ATP5MC1 and ATP5ME) or (ATP5MC3 and ATP5MG and NSF and ATP5PD and ATP5PB and ATP5MF and ATP5PF and ATP5ME) or (ATP5MC2 and NSF and ATP5PD and ATP5ME and ATP5PB and ATP5MG and ATP5MF and ATP5PF) or (ATP5MG and NSF and ATP5PD and ATP5PF and ATP5MF and ATP5MC1 and ATP5ME and ATP5PB) or (NSF and ATP5PD and ATP5ME and ATP5PB and ATP5MG and ATP5MF and ATP5PF and ATP5MC3) or (ATP5MG and NSF and ATP5PD and ATP5MF and ATP5PF and ATP5ME and ATP5MC3 and ATP5PB) or (ATP5MG and ATP5MC2 and NSF and ATP5PD and ATP5MF and ATP5PB and ATP5PF and ATP5ME) or (ATP5MC3 and ATP5MG and NSF and ATP5PD and ATP5MF and ATP5PF and ATP5ME and ATP5PB) or (NSF and ATP5PB and ATP5PD and ATP5PF and ATP5MC1 and ATP5ME and ATP5MG and ATP5MF) or (ATP5MG and NSF and ATP5PD and ATP5PB and ATP5MF and ATP5PF and ATP5MC3 and ATP5ME) or (ATP5MG and NSF and ATP5MC1 and ATP5PD and ATP5PB and ATP5MF and ATP5PF and ATP5ME) or (ATP5MG and ATP5MC2 and NSF and ATP5PD and ATP5MF and ATP5PB and ATP5PF and ATP5ME) or (ATP5MG and NSF and ATP5PD and ATP5MF and ATP5PB and ATP5MC2 and ATP5PF and ATP5ME) or (NSF and ATP5MF and ATP5PB and ATP5PF and ATP5PD and ATP5MC1 and ATP5ME and ATP5MG) or (ATP5MG and NSF and ATP5MC1 and ATP5PB and ATP5PD and ATP5PF and ATP5MF and ATP5ME) or (ATP5MG and NSF and ATP5PD and ATP5PB and ATP5MF and ATP5PF and ATP5ME and ATP5MC3) or (ATP5MC3 and ATP5MG and NSF and ATP5PD and ATP5PB and ATP5MF and ATP5PF and ATP5ME) or (ATP5MG and NSF and ATP5PD and ATP5MC2 and ATP5PF and ATP5MF and ATP5ME and ATP5PB) or (ATP5MG and NSF and ATP5MC1 and ATP5MF and ATP5PB and ATP5PD and ATP5PF and ATP5ME) or (ATP5MG and NSF and ATP5MC1 and ATP5MF and ATP5PB and ATP5PD and ATP5PF and ATP5ME) or (ATP5MG and NSF and ATP5PD and ATP5MF and ATP5MC2 and ATP5PF and ATP5ME and ATP5PB) or (ATP5MG and NSF and ATP5PD and ATP5MF and ATP5PB and ATP5PF and ATP5ME and ATP5MC3) or (ATP5MC3 and ATP5MG and NSF and ATP5PD and ATP5MF and ATP5PF and ATP5ME and ATP5PB) or (ATP5MC2 and NSF and ATP5PB and ATP5PD and ATP5ME and ATP5MG and ATP5PF and ATP5MF) or (NSF and ATP5MF and ATP5PB and ATP5PD and ATP5PF and ATP5MC1 and ATP5ME and ATP5MG) or (NSF and ATP5MF and ATP5PD and ATP5PF and ATP5ME and ATP5PB and ATP5MG and ATP5MC3) or (ATP5MG and NSF and ATP5PD and ATP5MF and ATP5PB and ATP5PF and ATP5ME and ATP5MC3) or (ATP5MG and NSF and ATP5PD and ATP5PB and ATP5MF and ATP5MC2 and ATP5PF and ATP5ME) or (ATP5MG and NSF and ATP5PD and ATP5MF and ATP5PF and ATP5MC1 and ATP5ME and ATP5PB) or (ATP5MG and NSF and ATP5PD and ATP5MF and ATP5PB and ATP5MC3 and ATP5PF and ATP5ME) or (ATP5MC3 and ATP5MG and NSF and ATP5PD and ATP5PF and ATP5MF and ATP5ME and ATP5PB) or (ATP5MC3 and ATP5MG and NSF and ATP5PD and ATP5MF and ATP5PB and ATP5PF and ATP5ME) or (ATP5MG and ATP5MC2 and NSF and ATP5PD and ATP5MF and ATP5PF and ATP5ME and ATP5PB) or (ATP5MC3 and NSF and ATP5PB and ATP5PD and ATP5PF and ATP5ME and ATP5MG and ATP5MF) or (ATP5MC3 and NSF and ATP5PB and ATP5PD and ATP5ME and ATP5MG and ATP5MF and ATP5PF) or (NSF and ATP5MF and ATP5PB and ATP5PD and ATP5ME and ATP5MG and ATP5MC2 and ATP5PF) or (NSF and ATP5PB and ATP5PD and ATP5PF and ATP5ME and ATP5MC3 and ATP5MG and ATP5MF) or (ATP5MG and NSF and ATP5PD and ATP5MF and ATP5PB and ATP5PF and ATP5ME and ATP5MC3) or (ATP5MG and ATP5MC2 and NSF and ATP5PD and ATP5MF and ATP5PF and ATP5ME and ATP5PB) or (ATP5MG and NSF and ATP5PD and ATP5PB and ATP5MF and ATP5PF and ATP5ME and ATP5MC3) or (NSF and ATP5MF and ATP5PB and ATP5PD and ATP5PF and ATP5MC1 and ATP5ME and ATP5MG) or (ATP5MC2 and NSF and ATP5PB and ATP5PD and ATP5PF and ATP5ME and ATP5MG and ATP5MF) or (ATP5MG and NSF and ATP5PD and ATP5MC2 and ATP5PF and ATP5MF and ATP5ME and ATP5PB) or (ATP5MG and NSF and ATP5MC1 and ATP5PD and ATP5PB and ATP5MF and ATP5PF and ATP5ME) or (ATP5MG and ATP5MC2 and NSF and ATP5PD and ATP5PB and ATP5MF and ATP5PF and ATP5ME) or (NSF and ATP5MF and ATP5PB and ATP5PD and ATP5ME and ATP5MG and ATP5MC2 and ATP5PF) or (ATP5MC3 and NSF and ATP5PF and ATP5PD and ATP5ME and ATP5PB and ATP5MG and ATP5MF) or (ATP5MG and NSF and ATP5MC1 and ATP5PB and ATP5PD and ATP5PF and ATP5MF and ATP5ME) or (ATP5MG and NSF and ATP5MC1 and ATP5PD and ATP5MF and ATP5PB and ATP5PF and ATP5ME) or (ATP5MG and NSF and ATP5MC1 and ATP5PB and ATP5MF and ATP5PD and ATP5PF and ATP5ME) or (ATP5MG and NSF and ATP5PD and ATP5PB and ATP5PF and ATP5MF and ATP5MC1 and ATP5ME) or (ATP5MG and NSF and ATP5PD and ATP5MF and ATP5PB and ATP5PF and ATP5ME and ATP5MC3) or (ATP5MC2 and NSF and ATP5MF and ATP5PB and ATP5PD and ATP5PF and ATP5ME and ATP5MG) or (NSF and ATP5PF and ATP5PD and ATP5ME and ATP5PB and ATP5MG and ATP5MC2 and ATP5MF) or (ATP5MG and NSF and ATP5MC1 and ATP5MF and ATP5PD and ATP5PF and ATP5ME and ATP5PB) or (ATP5MG and NSF and ATP5PD and ATP5PB and ATP5MC2 and ATP5MF and ATP5PF and ATP5ME) or (ATP5MC3 and ATP5MG and NSF and ATP5PD and ATP5MF and ATP5PB and ATP5PF and ATP5ME) or (NSF and ATP5PD and ATP5ME and ATP5PB and ATP5MG and ATP5MF and ATP5MC3 and ATP5PF) or (ATP5MG and ATP5MC2 and NSF and ATP5PD and ATP5MF and ATP5PF and ATP5ME and ATP5PB) or (ATP5MC2 and NSF and ATP5PB and ATP5PD and ATP5ME and ATP5MG and ATP5MF and ATP5PF) or (NSF and ATP5MF and ATP5PB and ATP5PD and ATP5PF and ATP5ME and ATP5MG and ATP5MC3) or (ATP5MG and NSF and ATP5PD and ATP5PB and ATP5MF and ATP5MC3 and ATP5PF and ATP5ME) or (ATP5MC2 and NSF and ATP5PB and ATP5PD and ATP5ME and ATP5MG and ATP5MF and ATP5PF) or (NSF and ATP5PF and ATP5PD and ATP5ME and ATP5MC3 and ATP5PB and ATP5MG and ATP5MF) or (ATP5MC2 and NSF and ATP5MF and ATP5PF and ATP5PD and ATP5ME and ATP5PB and ATP5MG) or (NSF and ATP5PB and ATP5PD and ATP5ME and ATP5MG and ATP5MC2 and ATP5PF and ATP5MF) or (ATP5MG and NSF and ATP5MC1 and ATP5PD and ATP5PF and ATP5MF and ATP5ME and ATP5PB) or (ATP5MC2 and NSF and ATP5PD and ATP5ME and ATP5PB and ATP5MG and ATP5MF and ATP5PF) or (NSF and ATP5PB and ATP5PD and ATP5PF and ATP5ME and ATP5MG and ATP5MC3 and ATP5MF) or (NSF and ATP5MF and ATP5PB and ATP5PF and ATP5PD and ATP5ME and ATP5MG and ATP5MC2) or (NSF and ATP5MF and ATP5PD and ATP5PF and ATP5ME and ATP5PB and ATP5MG and ATP5MC2) or (NSF and ATP5PD and ATP5PF and ATP5MC1 and ATP5ME and ATP5PB and ATP5MG and ATP5MF) or (ATP5MC3 and ATP5MG and NSF and ATP5PD and ATP5MF and ATP5PB and ATP5PF and ATP5ME) or (ATP5MG

Subsystem: Oxidative phosphorylation